RNA degradation - Shewanella sp. JNE2
KEGG pathway shej03018
Organism: Shewanella sp. JNE2 (Prokaryotes > Bacteria > other Gammaproteobacteria > Shewanella)
The steps and any description are KEGG's general ones. This genome's genes are matched to them by orthology.
Class: Genetic Information Processing > Folding, sorting and degradation

Genes:
rppH (MZ182_05430): RNA pyrophosphohydrolase [K08311; EC 3.6.1.-]
rne (MZ182_07730): ribonuclease E [K08300; EC 3.1.26.12]
rhlB (MZ182_18195): ATP-dependent RNA helicase RhlB [K03732; EC 5.6.2.7]
eno (MZ182_14500): phosphopyruvate hydratase [K01689; EC 4.2.1.11]
pnp (MZ182_15320): polyribonucleotide nucleotidyltransferase [K00962; EC 2.7.7.8]
MZ182_05695: DEAD/DEAH box helicase [K11927; EC 5.6.2.7]
MZ182_05990: DEAD/DEAH box helicase [K11927; EC 5.6.2.7]
MZ182_08830: DEAD/DEAH box helicase [K11927; EC 5.6.2.7]
MZ182_12575: DEAD/DEAH box helicase [K11927; EC 5.6.2.7]
MZ182_14265: DEAD/DEAH box helicase [K11927; EC 5.6.2.7]
MZ182_16610: DEAD/DEAH box helicase [K11927; EC 5.6.2.7]
rnr (MZ182_03390): ribonuclease R [K12573; EC 3.1.13.1]
MZ182_02845: DEAD/DEAH box helicase [K05592; EC 5.6.2.7]
recQ (MZ182_01705): DNA helicase RecQ [K03654; EC 5.6.2.4]
MZ182_10140: RecQ family ATP-dependent DNA helicase [K03654; EC 5.6.2.4]
rho (MZ182_18205): transcription termination factor Rho [K03628]
dnaK (MZ182_15885): molecular chaperone DnaK [K04043]
groL (MZ182_03175): chaperonin GroEL [K04077; EC 5.6.1.7]
hfq (MZ182_17415): RNA chaperone Hfq [K03666]
ppk1 (MZ182_08625): polyphosphate kinase 1 [K00937; EC 2.7.4.1]
MZ182_16720: polynucleotide adenylyltransferase PcnB [K00970; EC 2.7.7.19]
